Fructose and mannose metabolism in Pseudomonas aeruginosa UCBPP PA14
Subsystem of AGORA2 Pseudomonas aeruginosa UCBPP PA14, a genome-scale metabolic model of Pseudomonas aeruginosa UCBPP PA14, version 2.01. It holds 19 reactions and 36 genes.
Reactions are grouped by the subsystem they have in other AGORA2 strains.

1. ATP:erythritol 4-phosphotransferase (ETLPT)
   ATP + Erythritol <-> ADP + D-Erythritol 4-phosphate  (cytoplasm)
   Genes: PA14_RS07230 or WP_003087165.1 or WP_003092168.1 or PA14_RS07215 or WP_003138054.1

2. D-Fructose 1-Phosphate D-Glyceraldehyde-3-Phosphate-Lyase (FBA2), EC 4.1.2.13
   D-Fructose 1-phosphate <-> Dihydroxyacetone phosphate + D-Glyceraldehyde  (cytoplasm)
   Genes: PA14_RS02895

3. Rhamnulose-1-phosphate aldolase (RMPA), EC 4.1.2.19
   L-Rhamnulose 1-phosphate <-> Dihydroxyacetone phosphate + (S)-lactaldehyde  (cytoplasm)
   Genes: PA14_RS07060

4. Triokinase (TRIOK), EC 2.7.1.28
   ATP + D-Glyceraldehyde -> ADP + Glyceraldehyde 3-phosphate + H+  (cytoplasm)
   Genes: PA14_RS20615 or WP_003140617.1

5. Fructose-2, 6-Bisphosphate 2-Phosphatase (FBP26), EC 3.1.3.46
   beta-D-fructofuranose 2,6-bisphosphate(4-) + H2O -> D-Fructose 6-phosphate + phosphate  (cytoplasm)
   Genes: WP_003106611.1

6. ADP:D-fructose-6-phosphate 1-phosphotransferase (ADP1P)
   ADP + D-Fructose 6-phosphate <-> AMP + D-Fructose 1,6-bisphosphate + H+  (cytoplasm)
   Genes: PA14_RS15955 or WP_003088307.1

7. D-Fructose-6-phosphate D-erythrose-4-phosphate-lyase (F6PE4PL), EC 4.1.2.22
   D-Fructose 6-phosphate + phosphate -> Acetyl phosphate + D-Erythrose 4-phosphate + H2O  (cytoplasm)
   Genes: PA14_RS07060

8. mannitol-1-phosphate 5-dehydrogenase (M1PD), EC 1.1.1.17
   D-Mannitol 1-phosphate + NAD+ <-> D-Fructose 6-phosphate + H+ + NADH  (cytoplasm)

9. Mannose-6-Phosphate Isomerase (MAN6PI), EC 5.3.1.8
   D-Mannose 6-phosphate <-> D-Fructose 6-phosphate  (cytoplasm)
   Genes: PA14_RS07380 or PA14_RS29305 or PA14_RS13235

10. Fucokinase (FK), EC 2.7.1.52
   ATP + L-fucose -> ADP + L-Fucose 1-phosphate + H+  (cytoplasm)
   Genes: PA14_RS07330 or WP_003138072.1

11. mannose-1-phosphate guanylyltransferase (MAN1PT), EC 2.7.7.13
   GTP + H+ + D-Mannose 1-phosphate -> GDP-alpha-D-mannose(2-) + Diphosphate  (cytoplasm)
   Genes: WP_003117959.1 or WP_003117959.1

12. GDP-D-mannose:NAD+ 6-oxidoreductase (ALGD), EC 1.1.1.132
   GDP-alpha-D-mannose(2-) + H2O + 2 NAD+ <-> GDP-D-mannuronate + 3 H+ + 2 NADH  (cytoplasm)
   Genes: WP_003110461.1 or PA14_RS07435 or WP_003110461.1 or PA14_RS07435

13. GDP-D-Mannose Dehydratase (GMAND), EC 4.2.1.47
   GDP-alpha-D-mannose(2-) -> GDP-4-dehydro-6-deoxy-alpha-D-mannose(2-) + H2O  (cytoplasm)
   Genes: PA14_RS29315 or PA14_RS29310 or WP_003096890.1

14. Mannose-1-Phosphate Guanylyltransferase (GDP) (MAN1PT2), EC 2.7.7.22
   GDP + H+ + D-Mannose 1-phosphate -> GDP-alpha-D-mannose(2-) + phosphate  (cytoplasm)
   Genes: PA14_RS07380 or PA14_RS29305 or PA14_RS29305 or PA14_RS07380

15. D-mannitol dehydrogenase (MANAD_D), EC 1.1.1.67, 1.1.1.11
   D-Mannitol + NAD+ <-> D-Fructose + H+ + NADH  (cytoplasm)
   Genes: PA14_RS14010 or WP_003139353.1

16. Hexokinase (D-Fructose:ATP) (HEX7), EC 2.7.1.1, 2.7.1.4
   ATP + D-Fructose -> ADP + D-Fructose 6-phosphate + H+  (cytoplasm)
   Genes: WP_003139348.1 or PA14_RS14000

17. xylose isomerase (XYLI2), EC 5.3.1.5
   D-glucose <-> D-Fructose  (cytoplasm)
   Genes: PA14_RS25590 or WP_003100194.1

18. Phosphomannomutase (PMANM), EC 5.4.2.8
   D-Mannose 1-phosphate <-> D-Mannose 6-phosphate  (cytoplasm)
   Genes: PA14_RS28620 or PA14_RS10625

19. salicylaldehyde:NAD+ oxidoreductase (SCALDOR)
   H2O + NAD+ + Salicylaldehyde <-> 2 H+ + NADH + Salicylic acid, o-Hydroxybenzoic acid  (cytoplasm)
   Genes: PA14_RS09645 or WP_003091393.1 or PA14_RS08550 or WP_003111187.1 or WP_004365023.1

Genes: PA14_RS15955, WP_003088307.1, WP_003110461.1, PA14_RS07435, PA14_RS07230, WP_003087165.1, WP_003092168.1, PA14_RS07215, WP_003138054.1, PA14_RS07060, PA14_RS02895, WP_003106611.1, PA14_RS07330, WP_003138072.1, PA14_RS29315, PA14_RS29310, WP_003096890.1, WP_003139348.1, PA14_RS14000, WP_003117959.1, PA14_RS07380, PA14_RS29305, PA14_RS13235, PA14_RS14010, WP_003139353.1, PA14_RS28620, PA14_RS10625, PA14_RS09645, WP_003091393.1, PA14_RS08550, WP_003111187.1, WP_004365023.1, PA14_RS20615, WP_003140617.1, PA14_RS25590, WP_003100194.1